SRR9206395.asm1 (Gibbons-Lab/2021_microbiome_course_data): Aromatic Compounds Degradation, B Ketoadipate pathway
Organism: an organism or community that the file does not name
4 reactions.
The model file names no subsystems; reactions are grouped by the subsystem or pathway that their identifiers have in BiGG, VMH, KEGG or MetaCyc, so a group may be only a fragment of its pathway.

1. 3-oxoadipate enol-lactone hydrolase, EC 3.1.1.24
   5-Oxo-4,5-dihydrofuran-2-acetate + H2O -> 3-Oxoadipate + H+  (cytosol)
   Rhea 10184, 10185; KEGG R02991; MetaNetX MNXR102247

2. 3-oxoadipate CoA-transferase, EC 2.8.3.6
   3-Oxoadipate + Succinyl-CoA -> 3-Oxoadipyl-CoA + Succinate  (cytosol)
   Rhea 12048, 12049; KEGG R02990; MetaNetX MNXR94940

3. Protocatechuate 3 4 dioxygenase, EC 1.13.11.3
   3,4-Dihydroxybenzoate + O2 -> Cis,cis-Butadiene-1,2,4-tricarboxylate + 2 H+  (cytosol)
   Rhea 10084, 10085; KEGG R01631; MetaNetX MNXR102399

4. 3 carboxy cis cis muconate cycloisomerase, EC 5.5.1.2
   Cis,cis-Butadiene-1,2,4-tricarboxylate + H+ -> 4-Carboxymuconolactone  (cytosol)
   Rhea 23656, 23657; KEGG R03307; MetaNetX MNXR101765